Valine, leucine and isoleucine degradation in Coxiella burnetii (strain RSA 331 / Henzerling II)
Subsystem of Path2Models BMID000000140478, a genome-scale metabolic model of Coxiella burnetii (strain RSA 331 / Henzerling II). It holds 22 reactions and 25 genes.
The model assigns no subsystems; reactions are grouped by the KEGG pathway of their KEGG reaction, so a group may be only a fragment of its pathway. Arrows are two-way because the pipeline did not curate directions.

1. Acetyl-CoA:acetyl-CoA C-acetyltransferase, EC 2.3.1.16, 2.3.1.9
   CoA + acetoacetyl-CoA(4-) ⇌ 2 acetyl-CoA(4-)  (intracellular)
   Genes: COXBURSA331_A0689 or COXBURSA331_A0965
   KEGG R00238

2. (S)-3-hydroxy-3-methylglutaryl-CoA acetoacetate-lyase (acetyl-CoA-forming), EC 4.1.3.4
   acetoacetate + acetyl-CoA(4-) ⇌ (3S)-3-hydroxy-3-methylglutaryl-CoA(5-)  (intracellular)
   Genes: COXBURSA331_A0633 or MetaCyc_GI0X_638_MONOMER
   KEGG R01360

3. (S)-3-Hydroxy-3-methylglutaryl-CoA hydro-lyase (trans-3-methylglutaconyl-CoA-forming), EC 4.2.1.18
   H2O + 3-methylglutaconyl-CoA ⇌ (3S)-3-hydroxy-3-methylglutaryl-CoA(5-)  (intracellular)
   Genes: COXBURSA331_A0963
   KEGG R02085

4. 3-Methylcrotonoyl-CoA:carbon-dioxide ligase (ADP-forming), EC 6.4.1.4
   H(+) + ADP + phosphate + 3-methylglutaconyl-CoA ⇌ ATP + 3-methylbut-2-enoyl-CoA + bicarbonate  (intracellular)
   Genes: COXBURSA331_A0962 or COXBURSA331_A0964
   KEGG R04138

5. 3-Hydroxyisopentyl-CoA hydro-lyase, EC 4.2.1.17
   H2O + 3-methylbut-2-enoyl-CoA ⇌ 3-hydroxyisovaleryl-CoA  (intracellular)
   Genes: COXBURSA331_A0690
   KEGG R04137

6. 3-methylbutanoyl-CoA:(acceptor) 2,3-oxidoreductase, EC 1.3.8.4, 1.3.8.7, 1.3.99.10, 1.3.99.3
   H(+) + isovaleryl-CoA + FAD ⇌ H(+) + FADH2 + 3-methylbut-2-enoyl-CoA  (intracellular)
   Genes: COXBURSA331_A0966
   KEGG R04095

7. (2S,3S)-3-Hydroxy-2-methylbutanoyl-CoA hydro-liase, EC 4.2.1.17
   H2O + 2-methylbut-2-enoyl-CoA ⇌ (2S,3S)-3-hydroxy-2-methylbutanoyl-CoA(4-)  (intracellular)
   Genes: COXBURSA331_A0690
   KEGG R04204

8. (2S,3S)-3-hydroxy-2-methylbutanoyl-CoA:NAD+ oxidoreductase, EC 1.1.1.178, 1.1.1.35
   H(+) + NADH(2-) + 2-methylacetoacetyl-CoA(4-) ⇌ (2S,3S)-3-hydroxy-2-methylbutanoyl-CoA(4-) + NAD(+)  (intracellular)
   Genes: COXBURSA331_A0690
   KEGG R04203

9. enzyme N6-(dihydrolipoyl)lysine:NAD+ oxidoreductase, EC 1.8.1.4
   H(+) + NADH(2-) + Enzyme N6-(lipoyl)lysine ⇌ dihydrolipoylprotein + NAD(+)  (intracellular)
   Genes: COXBURSA331_A0571 or COXBURSA331_A1558 or COXBURSA331_A1559 or COXBURSA331_A0569 or COXBURSA331_A0570 or COXBURSA331_A0752 or COXBURSA331_A0753 or COXBURSA331_A0754 or COXBURSA331_A0804 or COXBURSA331_A0810 or COXBURSA331_A0811
   KEGG R07618

10. (S)-2-methylbutanoyl-CoA:enzyme N6-(dihydrolipoyl)lysine S-(2-methylbutanoyl)transferase, EC 2.3.1.168
   dihydrolipoylprotein + 2-methylbutanoyl-CoA ⇌ CoA + [Dihydrolipoyllysine-residue (2-methylpropanoyl)transferase] S-(2-methylbutanoyl)dihydrolipoyllysine  (intracellular)
   Genes: COXBURSA331_A0571
   KEGG R03174

11. R07604, EC 1.2.4.4
   H(+) + [Dihydrolipoyllysine-residue (2-methylpropanoyl)transferase] S-(2-methylbutanoyl)dihydrolipoyllysine + Thiamine diphosphate ⇌ 2-Methyl-1-hydroxybutyl-TPP + Enzyme N6-(lipoyl)lysine  (intracellular)
   Genes: COXBURSA331_A0571
   KEGG R07604

12. R07603, EC 1.2.4.4
   2 H(+) + (S)-3-methyl-2-oxovalerate + Thiamine diphosphate ⇌ CO(2) + 2-Methyl-1-hydroxybutyl-TPP  (intracellular)
   Genes: COXBURSA331_A0571
   KEGG R07603

13. (3R)-beta-leucine:NAD+ oxidoreductase(deaminating), EC 1.4.1.9
   H2O + (3R)-beta-leucine zwitterion + NAD(+) ⇌ H(+) + NADH(2-) + NH4(+) + 3-oxo-4-methylpentanoate  (intracellular)
   Genes: COXBURSA331_A0755
   KEGG R03960

14. L-leucine:NAD+ oxidoreductase (deaminating), EC 1.4.1.9
   H(+) + NADH(2-) + NH4(+) + 4-methyl-2-oxopentanoate ⇌ L-leucine zwitterion + H2O + NAD(+)  (intracellular)
   Genes: COXBURSA331_A0755 or COXBURSA331_A0525
   KEGG R01088

15. L-Leucine:2-oxoglutarate aminotransferase, EC 2.6.1.42, 2.6.1.6, 2.6.1.67
   4-methyl-2-oxopentanoate + L-glutamate ⇌ L-leucine zwitterion + 2-oxoglutarate  (intracellular)
   Genes: COXBURSA331_A0525 or COXBURSA331_A0755 or MetaCyc_GI0X_530_MONOMER
   KEGG R01090

16. L-Valine:2-oxoglutarate aminotransferase, EC 2.6.1.42, 2.6.1.6
   3-methyl-2-oxobutanoate + L-glutamate ⇌ L-valine zwitterion + 2-oxoglutarate  (intracellular)
   Genes: COXBURSA331_A0525 or COXBURSA331_A0755 or MetaCyc_GI0X_530_MONOMER
   KEGG R01214

17. L-Isoleucine:2-oxoglutarate aminotransferase, EC 2.6.1.42, 2.6.1.67
   2-oxoglutarate + L-isoleucine zwitterion ⇌ (S)-3-methyl-2-oxovalerate + L-glutamate  (intracellular)
   Genes: COXBURSA331_A0525 or COXBURSA331_A0755 or MetaCyc_GI0X_530_MONOMER
   KEGG R02199

18. L-Isoleucine:oxygen oxidoreductase (deaminating), EC 1.4.3.2
   H2O + L-isoleucine zwitterion + dioxygen ⇌ NH4(+) + hydrogen peroxide + (S)-3-methyl-2-oxovalerate  (intracellular)
   Genes: COXBURSA331_A0525
   KEGG R02197

19. L-Valine:NAD+ oxidoreductase(deaminating), EC 1.4.1.23, 1.4.1.9
   H(+) + NADH(2-) + NH4(+) + 3-methyl-2-oxobutanoate ⇌ L-valine zwitterion + H2O + NAD(+)  (intracellular)
   Genes: COXBURSA331_A0755 or COXBURSA331_A0525
   KEGG R01434

20. 3-Hydroxy-2-methylpropanoate:NAD+ oxidoreductase, EC 1.1.1.31, 1.1.1.35
   3-hydroxy-2-isobutyrate + NAD(+) ⇌ H(+) + NADH(2-) + (S)-methylmalonate semialdehyde  (intracellular)
   Genes: COXBURSA331_A0690 or COXBURSA331_A1018 or MetaCyc_GI0X_1024_MONOMER
   KEGG R05066

21. L-3-amino-isobutanoate:2-oxoglutarate aminotransferase, EC 2.6.1.22
   2-oxoglutarate + (S)-3-aminoisobutyric acid zwitterion ⇌ L-glutamate + (S)-methylmalonate semialdehyde  (intracellular)
   KEGG R04188

22. (S)-3-Hydroxyisobutyryl-CoA hydro-lyase, EC 4.2.1.17
   H2O + methacrylyl-CoA ⇌ (S)-3-hydroxyisobutyryl-CoA  (intracellular)
   Genes: COXBURSA331_A0690
   KEGG R04224

Genes: COXBURSA331_A0571, COXBURSA331_A1558, COXBURSA331_A1559, COXBURSA331_A0569, COXBURSA331_A0570, COXBURSA331_A0752, COXBURSA331_A0753, COXBURSA331_A0754, COXBURSA331_A0804, COXBURSA331_A0810, COXBURSA331_A0811, COXBURSA331_A0689, COXBURSA331_A0965, COXBURSA331_A0633, MetaCyc_GI0X_638_MONOMER, COXBURSA331_A0755, COXBURSA331_A0963, COXBURSA331_A0962, COXBURSA331_A0964, COXBURSA331_A0690, COXBURSA331_A0966, COXBURSA331_A0525, MetaCyc_GI0X_530_MONOMER, COXBURSA331_A1018, MetaCyc_GI0X_1024_MONOMER